# Ascorbate and aldarate metabolism - Burkholderia multivorans ATCC BAA-247
KEGG pathway bmul00053
Organism: Burkholderia multivorans ATCC BAA-247 (Prokaryotes > Bacteria > Betaproteobacteria > Burkholderia)
Projected from a reference pathway through KEGG orthologs, so not all of it need apply to this organism.
Class: Metabolism > Carbohydrate metabolism

## Reactions
* UDP-glucose => UDP-glucuronate. UDP-glucose + H2O + 2 NAD+ <=> UDP-glucuronate + 2 NADH + 2 H+ (R00286, EC 1.1.1.22). Catalysed by UDPglucose 6-dehydrogenase: NP80_1152, NP80_4776.
* L-Gulonate <=> L-Gulono-1,4-lactone. L-Gulono-1,4-lactone + H2O <=> L-Gulonate (R02933, EC 3.1.1.17). Catalysed by gluconolactonase: NP80_4828.
* L-Galactose => L-Galactono-1,4-lactone. L-Galactose + NAD+ <=> L-Galactono-1,4-lactone + NADH + H+ (R07675, EC 1.1.1.122). Catalysed by D-threo-aldose 1-dehydrogenase: NP80_5200.
* D-Glucuronolactone <=> D-Glucarate. D-Glucuronolactone + NAD+ + 2 H2O <=> D-Glucarate + NADH + H+ (R02957, EC 1.2.1.3). Catalysed by aldehyde dehydrogenase (NAD+): NP80_2564, NP80_5221, NP80_3734, NP80_5283.
* D-Glucarate <=> 5-Dehydro-4-deoxy-D-glucarate. D-Glucarate <=> 5-Dehydro-4-deoxy-D-glucarate + H2O (R02752, EC 4.2.1.40). Catalysed by glucarate dehydratase: NP80_334, gudD (NP80_1269).
* 5-Dehydro-4-deoxy-D-glucarate <=> 2,5-Dioxopentanoate. 5-Dehydro-4-deoxy-D-glucarate <=> 2,5-Dioxopentanoate + H2O + CO2 (R02279, EC 4.2.1.41). Catalysed by 5-dehydro-4-deoxyglucarate dehydratase: kdgD (NP80_5141).
* 2,5-Dioxopentanoate <=> 2-Oxoglutarate. 2,5-Dioxopentanoate + NADP+ + H2O <=> 2-Oxoglutarate + NADPH + H+ (R00264, EC 1.2.1.26, 1.2.1.3). Catalysed by aldehyde dehydrogenase (NAD+): NP80_2564, NP80_5221, NP80_3734, NP80_5283; 2,5-dioxopentanoate dehydrogenase: NP80_4165, NP80_5150.
* 5-Dehydro-4-deoxy-D-glucarate <=> 2-Hydroxy-3-oxopropanoate + Pyruvate. 5-Dehydro-4-deoxy-D-glucarate <=> Pyruvate + 2-Hydroxy-3-oxopropanoate (R02754, EC 4.1.2.20). Catalysed by 2-dehydro-3-deoxyglucarate aldolase: NP80_39.
* 2-Hydroxy-3-oxopropanoate + Pyruvate <=> 2-Dehydro-3-deoxy-D-glucarate (R03277, EC 4.1.2.20). Catalysed by 2-dehydro-3-deoxyglucarate aldolase: NP80_39.
* D-Glucarate <=> 2-Dehydro-3-deoxy-D-glucarate. D-Glucarate <=> 2-Dehydro-3-deoxy-D-glucarate + H2O (R08056, EC 4.2.1.40). Catalysed by glucarate dehydratase: NP80_334, gudD.
* 2-Dehydro-3-deoxy-L-arabinonate <=> 2,5-Dioxopentanoate. 2-Dehydro-3-deoxy-L-arabinonate <=> 2,5-Dioxopentanoate + H2O (R02278, EC 4.2.1.43). Catalysed by 2-keto-3-deoxy-L-arabinonate dehydratase: araD (NP80_3349).
* D-Galacturonate => D-Galactaro-1,5-lactone. D-Galacturonate + NAD+ <=> D-Galactaro-1,5-lactone + NADH + H+ (R10841, EC 1.1.1.203). Catalysed by uronate dehydrogenase: NP80_3554.
* D-Galactaro-1,5-lactone <=> D-Galactaro-1,4-lactone (R10846, EC 5.4.1.4). Catalysed by D-galactarolactone isomerase: NP80_4821.
* L-Arabinose <=> L-Arabinono-1,4-lactone. L-Arabinose + NAD+ <=> L-Arabinono-1,4-lactone + NADH + H+ (R01757, EC 1.1.1.376). Catalysed by L-arabinose 1-dehydrogenase: NP80_3348.
* L-Arabinono-1,4-lactone <=> L-Arabinonate. L-Arabinono-1,4-lactone + H2O <=> L-Arabinonate (R02526, EC 3.1.1.15). Catalysed by L-arabinonolactonase: NP80_3344.
* L-Arabinonate <=> 2-Dehydro-3-deoxy-L-arabinonate. L-Arabinonate <=> 2-Dehydro-3-deoxy-L-arabinonate + H2O (R02522, EC 4.2.1.25). Catalysed by L-arabonate dehydrase: NP80_3351.
* D-Galactarate <=> 5-Dehydro-4-deoxy-D-glucarate. D-Galactarate <=> 5-Dehydro-4-deoxy-D-glucarate + H2O (R05608, EC 4.2.1.42). Catalysed by galactarate dehydratase: garD (NP80_5140).
* L-Arabinose <=> L-Arabinono-1,4-lactone. L-Arabinose + NADP+ <=> L-Arabinono-1,4-lactone + NADPH + H+ (R10787, EC 1.1.1.376). Catalysed by L-arabinose 1-dehydrogenase: NP80_3348.
